Pathway: Arginine biosynthesis - Streptococcus agalactiae 09mas018883
KEGG pathway sagm00220
Organism: Streptococcus agalactiae 09mas018883 (Prokaryotes > Bacteria > Bacilli > Streptococcus)
Projected from a reference pathway through KEGG orthologs, so not all of it need apply to this organism.
Class: Metabolism > Amino acid metabolism

Arginine biosynthesis, ornithine => arginine (module M00844, complete in this genome):
Step 1: Carbamoyl phosphate + L-Ornithine => L-Citrulline. Carbamoyl phosphate + L-Ornithine <=> Orthophosphate + L-Citrulline (R01398, EC 2.1.3.3). Catalysed by ornithine carbamoyltransferase: BSA_21160, BSA_21770.
Step 2: L-Citrulline + L-Aspartate => N-(L-Arginino)succinate. ATP + L-Citrulline + L-Aspartate <=> AMP + Diphosphate + N-(L-Arginino)succinate (R01954, EC 6.3.4.5). Catalysed by argininosuccinate synthase: BSA_1770.
Step 3: N-(L-Arginino)succinate => L-Arginine + Fumarate. N-(L-Arginino)succinate <=> Fumarate + L-Arginine (R01086, EC 4.3.2.1). Catalysed by argininosuccinate lyase: BSA_1780.

Ornithine-ammonia cycle (module M00978, partly present):
Step 1: Ammonia => L-Glutamine. ATP + L-Glutamate + Ammonia <=> ADP + Orthophosphate + L-Glutamine (R00253, EC 6.3.1.2). Catalysed by glutamine synthetase: BSA_18340.
Step 2: L-Glutamine => Carbamoyl phosphate. 2 ATP + L-Glutamine + HCO3- + H2O <=> 2 ADP + Orthophosphate + L-Glutamate + Carbamoyl phosphate (R00575, EC 6.3.5.5). Catalysed by carbamoyl-phosphate synthase large subunit: BSA_11160, BSA_14430; carbamoyl-phosphate synthase small subunit: BSA_11170, BSA_14440.
Step 3: Carbamoyl phosphate => L-Citrulline. Reaction R01398 (BSA_21160, BSA_21770), as in step 1 of module M00844.
Step 4: L-Citrulline => N-(L-Arginino)succinate. Reaction R01954 (BSA_1770), as in step 2 of module M00844.
Step 5: N-(L-Arginino)succinate => L-Arginine. Reaction R01086 (BSA_1780), as in step 3 of module M00844.
Step 6: L-Arginine => CO2 + Ammonia. Reaction R13308. No gene is listed for this step.

Further reactions:
* Ammonia <=> Carbamoyl phosphate. ATP + Ammonia + HCO3- <=> ADP + Carbamoyl phosphate + H2O (R00150, EC 2.7.2.2). Catalysed by carbamate kinase: BSA_21150, BSA_21790.
* L-Glutamate <=> Ammonia. L-Glutamate + NADP+ + H2O <=> 2-Oxoglutarate + Ammonia + NADPH + H+ (R00248, EC 1.4.1.4). Catalysed by glutamate dehydrogenase (NADP+): BSA_14140.
* L-Arginine <=> L-Citrulline. L-Arginine + H2O <=> L-Citrulline + Ammonia (R00552, EC 3.5.3.6). Catalysed by arginine deiminase: BSA_21750.
* L-Glutamine => Ammonia. L-Glutamine + H2O <=> L-Glutamate + Ammonia (R00256, EC 6.3.5.5). Catalysed by carbamoyl-phosphate synthase large subunit: BSA_11160, BSA_14430; carbamoyl-phosphate synthase small subunit: BSA_11170, BSA_14440.
* 2-Oxoglutarate => L-Glutamate. L-Alanine + 2-Oxoglutarate <=> Pyruvate + L-Glutamate (R00258, EC 2.6.1.2). Catalysed by alanine-synthesizing transaminase: BSA_17340.

Modules complete in this genome:
* Arginine biosynthesis, ornithine => arginine (M00844)
